# Metabolic pathways - Lactococcus petauri (part 4 of 4)
KEGG pathway lpet01100
Organism: Lactococcus petauri (Prokaryotes > Bacteria > Bacilli > Lactococcus)
Derived from the reference map by orthology, which does not show that the pathway is active here.
Only part of this genome's gene assignments is listed here.

Further reactions:
* L-Alanine <=> Pyruvate. L-Alanine + NAD+ + H2O <=> Pyruvate + Ammonia + NADH + H+ (R00396, EC 1.4.1.1). Catalysed by alanine dehydrogenase: ald (lgb_00199), ald1_1 (lgb_00834), ald1_2 (lgb_01860).
* L-Alanine <=> L-Aspartate. L-Aspartate <=> L-Alanine + CO2 (R00397, EC 4.1.1.12). Catalysed by aspartate 4-decarboxylase: asD.
* L-Alanine <=> D-Alanine (R00401, EC 5.1.1.1). Catalysed by alanine racemase: alr (lgb_00569).
* 2,3-Dihydroxytoluene <=> 2-Hydroxy-6-keto-2,4-heptadienoate. 2,3-Dihydroxytoluene + Oxygen <=> 2-Hydroxy-6-keto-2,4-heptadienoate (R04089, EC 1.13.11.2). Catalysed by catechol 2,3-dioxygenase: catE.
* L-Citrulline <=> L-Arginine. L-Arginine + H2O <=> L-Citrulline + Ammonia (R00552, EC 3.5.3.6). Catalysed by arginine deiminase: arcA (lgb_00102).
* 4-Guanidinobutanamide <=> 4-Guanidinobutanoate. 4-Guanidinobutanamide + H2O <=> 4-Guanidinobutanoate + Ammonia (R03180, EC 3.5.1.4). Catalysed by amidase: nylA.
* Pyridoxamine phosphate <=> Pyridoxamine. ATP + Pyridoxamine <=> ADP + Pyridoxamine phosphate (R02493, EC 2.7.1.35). Catalysed by pyridoxine kinase: pdxK.
* D-Gluconic acid <=> 6-Phospho-D-gluconate. ATP + D-Gluconic acid <=> ADP + 6-Phospho-D-gluconate (R01737, EC 2.7.1.12). Catalysed by gluconokinase: xylB_1 (lgb_00550), xylB_2 (lgb_01285).
* O-Phospho-L-serine <=> L-Cysteine. O-Phospho-L-serine + Hydrogen sulfide <=> L-Cysteine + Orthophosphate (R07274, EC 2.5.1.47). Catalysed by cysteine synthase: cysK.
* Thymine <=> Thymidine. Thymidine + Orthophosphate <=> Thymine + 2-Deoxy-D-ribose 1-phosphate (R01570, EC 2.4.2.2). Catalysed by pyrimidine-nucleoside phosphorylase: pdp.
* Thymidine <=> dTMP. ATP + Thymidine <=> ADP + dTMP (R01567, EC 2.7.1.21). Catalysed by thymidine kinase: tdk (lgb_01539).
* Biotin <=> Biotinyl-5'-AMP. ATP + Biotin <=> Diphosphate + Biotinyl-5'-AMP (R01074, EC 6.3.4.15). Catalysed by BirA family transcriptional regulator, biotin operon repressor / biotin---[acetyl-CoA-carboxylase] ligase: birA (lgb_01711).
* Biotinyl-5'-AMP <=> Holo-[carboxylase]. Biotinyl-5'-AMP + Apo-[carboxylase] <=> AMP + Holo-[carboxylase] (R05145, EC 6.3.4.15). Catalysed by BirA family transcriptional regulator, biotin operon repressor / biotin---[acetyl-CoA-carboxylase] ligase: birA.
* Starch <=> Dextrin. Starch <=> Dextrin + Maltose (R02112, EC 3.2.1.133). Catalysed by cyclomaltodextrinase / maltogenic alpha-amylase / neopullulanase: bbmA (lgb_00506).
* Cyclomaltodextrin <=> Maltodextrin. Cyclomaltodextrin + H2O <=> Maltodextrin (R03122, EC 3.2.1.54). Catalysed by cyclomaltodextrinase / maltogenic alpha-amylase / neopullulanase: bbmA.
* Maltodextrin <=> Maltose. Maltodextrin + H2O <=> Maltose (R11262, EC 3.2.1.133). Catalysed by cyclomaltodextrinase / maltogenic alpha-amylase / neopullulanase: bbmA.
* Maltose <=> D-Glucose. Maltose + H2O <=> 2 D-Glucose (R00028, EC 3.2.1.20). Catalysed by alpha-glucosidase: malL, apu.
* Maltose <=> D-Glucose. Maltose + Orthophosphate <=> D-Glucose + beta-D-Glucose 1-phosphate (R01555, EC 2.4.1.8). Catalysed by maltose phosphorylase: malP (lgb_00508).
* Tetrahydrobiopterin <=> 7,8-Dihydrobiopterin. Tetrahydrobiopterin + NADP+ <=> 7,8-Dihydrobiopterin + NADPH + H+ (R11765, EC 1.5.1.3). Catalysed by dihydrofolate reductase: dhfR.
* Propanoate <=> Propanoyl phosphate. ATP + Propanoate <=> ADP + Propanoyl phosphate (R01353, EC 2.7.2.1). Catalysed by acetate kinase: ackA_1, ackA_2.
* D-Galactosamine 6-phosphate <=> D-Tagatose 6-phosphate. D-Galactosamine 6-phosphate + H2O <=> D-Tagatose 6-phosphate + Ammonia (R08365, EC 3.5.99.-). Catalysed by D-galactosamine 6-phosphate deaminase/isomerase: agaS (lgb_01446).
* D-Tagatose 6-phosphate <=> D-Tagatose 1,6-bisphosphate. D-Tagatose 6-phosphate + ATP <=> D-Tagatose 1,6-bisphosphate + ADP (R03236, EC 2.7.1.11, 2.7.1.144). Catalysed by 6-phosphofructokinase 1: pfkA; tagatose 6-phosphate kinase: lacC_2 (lgb_01445).
* D-Tagatose 1,6-bisphosphate <=> D-Glyceraldehyde 3-phosphate. D-Tagatose 1,6-bisphosphate <=> Glycerone phosphate + D-Glyceraldehyde 3-phosphate (R01069, EC 4.1.2.40). Catalysed by tagatose 1,6-diphosphate aldolase GatY/KbaY: fba_1 (lgb_01444).
* D-Tagatose 6-phosphate <=> D-Tagatose 1,6-bisphosphate. CTP + D-Tagatose 6-phosphate <=> CDP + D-Tagatose 1,6-bisphosphate (R03237, EC 2.7.1.11). Catalysed by 6-phosphofructokinase 1: pfkA.
* D-Tagatose 6-phosphate <=> D-Tagatose 1,6-bisphosphate. UTP + D-Tagatose 6-phosphate <=> UDP + D-Tagatose 1,6-bisphosphate (R03238, EC 2.7.1.11). Catalysed by 6-phosphofructokinase 1: pfkA.
* D-Tagatose 6-phosphate <=> D-Tagatose 1,6-bisphosphate. ITP + D-Tagatose 6-phosphate <=> IDP + D-Tagatose 1,6-bisphosphate (R03239, EC 2.7.1.11). Catalysed by 6-phosphofructokinase 1: pfkA.
* myo-Inositol 4-phosphate <=> myo-Inositol. myo-Inositol 4-phosphate + H2O <=> myo-Inositol + Orthophosphate (R01186, EC 3.1.3.25). Catalysed by myo-inositol-1(or 4)-monophosphatase: suhB.
* Putrescine <=> N-Acetylputrescine. Acetyl-CoA + Putrescine <=> CoA + N-Acetylputrescine (R01154, EC 2.3.1.57). Catalysed by diamine N-acetyltransferase: speG (lgb_00638).
* 3,4-Dihydroxymandelaldehyde <=> 3,4-Dihydroxyphenylethyleneglycol. 3,4-Dihydroxyphenylethyleneglycol + NAD+ <=> 3,4-Dihydroxymandelaldehyde + NADH + H+ (R04880, EC 1.1.1.1). Catalysed by acetaldehyde dehydrogenase / alcohol dehydrogenase: adhE.
* 3'-Phosphoadenylyl sulfate <=> Adenylyl sulfate. 3'-Phosphoadenylyl sulfate + H2O <=> Adenylyl sulfate + Orthophosphate (R00508, EC 3.1.3.7). Catalysed by bifunctional oligoribonuclease and PAP phosphatase NrnA: nrnA (lgb_01387).
* Raffinose <=> Melibiose. Raffinose + H2O <=> Melibiose + D-Fructose (R02410, EC 3.2.1.26). Catalysed by beta-fructofuranosidase: scrB.
* Stachyose <=> D-Gal alpha 1->6D-Gal alpha 1->6D-Glucose. Stachyose + H2O <=> D-Gal alpha 1->6D-Gal alpha 1->6D-Glucose + D-Fructose (R03635, EC 3.2.1.26). Catalysed by beta-fructofuranosidase: scrB.
* sn-Glycerol 3-phosphate <=> Glycerone phosphate. sn-Glycerol 3-phosphate + NAD+ <=> Glycerone phosphate + NADH + H+ (R00842, EC 1.1.1.94). Catalysed by glycerol-3-phosphate dehydrogenase (NAD(P)+): gpsA (lgb_00636).
* sn-Glycerol 3-phosphate <=> Glycerone phosphate. sn-Glycerol 3-phosphate + NADP+ <=> Glycerone phosphate + NADPH + H+ (R00844, EC 1.1.1.94). Catalysed by glycerol-3-phosphate dehydrogenase (NAD(P)+): gpsA.
* sn-Glycerol 3-phosphate <=> Glycerone phosphate. sn-Glycerol 3-phosphate + Oxygen <=> Glycerone phosphate + Hydrogen peroxide (R00846, EC 1.1.3.21). Catalysed by alpha-glycerophosphate oxidase: glpO (lgb_00852).
* sn-Glycerol 3-phosphate <=> Glycerol. ATP + Glycerol <=> ADP + sn-Glycerol 3-phosphate (R00847, EC 2.7.1.30). Catalysed by glycerol kinase: glpK_1 (lgb_00851), glpK_2 (lgb_01260).
* sn-Glycerol 3-phosphate <=> 1-Acyl-sn-glycerol 3-phosphate. Acyl phosphate + sn-Glycerol 3-phosphate <=> 1-Acyl-sn-glycerol 3-phosphate + Orthophosphate (R12241, EC 2.3.1.275). Catalysed by acyl phosphate:glycerol-3-phosphate acyltransferase: plsY (lgb_00669).
* 1,2-Diacyl-sn-glycerol <=> Phosphatidate. ATP + 1,2-Diacyl-sn-glycerol <=> ADP + Phosphatidate (R02240, EC 2.7.1.107). Catalysed by diacylglycerol kinase (ATP): dagK_1 (lgb_00306).
* Diglucosyldiacylglycerol <=> Glycerophosphoglycoglycerolipid. Phosphatidylglycerol + Diglucosyldiacylglycerol <=> 1,2-Diacyl-sn-glycerol + Glycerophosphoglycoglycerolipid (R05081, EC 2.7.8.20). Catalysed by lipoteichoic acid synthase: ltaS1 (lgb_01323).
* 1,2-Diacyl-sn-glycerol <=> 1,2-Diacyl-3-alpha-D-glucosyl-sn-glycerol. UDP-glucose + 1,2-Diacyl-sn-glycerol <=> UDP + 1,2-Diacyl-3-alpha-D-glucosyl-sn-glycerol (R10850, EC 2.4.1.337). Catalysed by 1,2-diacylglycerol 3-alpha-glucosyltransferase: lgb_01895.
* 1,2-Diacyl-3-alpha-D-glucosyl-sn-glycerol <=> alpha-Kojibiosyldiacylglycerol. UDP-glucose + 1,2-Diacyl-3-alpha-D-glucosyl-sn-glycerol <=> UDP + alpha-Kojibiosyldiacylglycerol (R05164, EC 2.4.1.208). Catalysed by 1,2-diacylglycerol-3-alpha-glucose alpha-1,2-glucosyltransferase: dgs (lgb_01894).
* alpha-Kojibiosyldiacylglycerol <=> Glycerophosphoglycoglycerolipid. Phosphatidylglycerol + alpha-Kojibiosyldiacylglycerol <=> 1,2-Diacyl-sn-glycerol + Glycerophosphoglycoglycerolipid (R10849, EC 2.7.8.20). Catalysed by lipoteichoic acid synthase: ltaS1.
* N-Acetyl-D-glucosamine 6-phosphate <=> D-Glucosamine 6-phosphate. N-Acetyl-D-glucosamine 6-phosphate + H2O <=> D-Glucosamine 6-phosphate + Acetate (R02059, EC 3.5.1.25). Catalysed by N-acetylglucosamine-6-phosphate deacetylase: agaA_1 (lgb_00652), agaA_2 (lgb_01456).
* N-Acetyl-D-glucosamine 6-phosphate <=> N-Acetyl-D-mannosamine 6-phosphate (R02087, EC 5.1.3.9). Catalysed by N-acylglucosamine-6-phosphate 2-epimerase: nanE (lgb_01639).
* N-Acetyl-D-glucosamine 6-phosphate <=> N-Acetylmuramic acid 6-phosphate. (R)-Lactate + N-Acetyl-D-glucosamine 6-phosphate <=> N-Acetylmuramic acid 6-phosphate + H2O (R08555, EC 4.2.1.126). Catalysed by N-acetylmuramic acid 6-phosphate etherase: murQ (lgb_00566).
* Globotriaosylceramide <=> Globoside. H2O + Globoside <=> N-Acetyl-D-galactosamine + Globotriaosylceramide (R05963, EC 3.2.1.52). Catalysed by hexosaminidase: strH.
* GM3 <=> GM2. GM2 + H2O <=> GM3 + N-Acetyl-D-galactosamine (R06004, EC 3.2.1.52). Catalysed by hexosaminidase: strH.
* 5-Dehydro-4-deoxy-D-glucuronate <=> (4S)-4,6-Dihydroxy-2,5-dioxohexanoate (R04383, EC 5.3.1.17). Catalysed by 4-deoxy-L-threo-5-hexosulose-uronate ketol-isomerase: kduI1 (lgb_01402).
* CDP-diacylglycerol <=> Phosphatidylglycerophosphate. CDP-diacylglycerol + sn-Glycerol 3-phosphate <=> CMP + Phosphatidylglycerophosphate (R01801, EC 2.7.8.5). Catalysed by CDP-diacylglycerol---glycerol-3-phosphate 3-phosphatidyltransferase: pgsA (lgb_01754).
* Phosphatidylglycerophosphate <=> Phosphatidylglycerol. Phosphatidylglycerophosphate + H2O <=> Phosphatidylglycerol + Orthophosphate (R02029, EC 3.1.3.27). Catalysed by phosphatidylglycerophosphatase: ppaX (lgb_01969).
* Cardiolipin <=> Phosphatidylglycerol. 2 Phosphatidylglycerol <=> Cardiolipin + Glycerol (R07390, EC 2.7.8.-). Catalysed by cardiolipin synthase A/B: clsA_1 (lgb_00811), clsA_2 (lgb_01995).
* D-Glucose 6-phosphate <=> D-Glucose. ATP + D-Glucose <=> ADP + D-Glucose 6-phosphate (R00299, EC 2.7.1.2). Catalysed by glucokinase: glcK.
* D-Glucose 6-phosphate <=> D-Fructose 6-phosphate (R00771, EC 5.3.1.9). Catalysed by glucose-6-phosphate isomerase: pgi.
* Lactosylceramide sulfate <=> Gangliotriaosylceramide-II3 sulfate. Gangliotriaosylceramide-II3 sulfate + H2O <=> Lactosylceramide sulfate + N-Acetyl-D-galactosamine (R12963, EC 3.2.1.52). Catalysed by hexosaminidase: strH.
* Cys-Gly <=> Glycine + L-Cysteine. Cys-Gly + H2O <=> L-Cysteine + Glycine (R00899, EC 3.4.11.2). Catalysed by aminopeptidase N: pepN (lgb_01823).
* R-S-Cysteinylglycine <=> S-Substituted L-cysteine. R-S-Cysteinylglycine + H2O <=> S-Substituted L-cysteine + Glycine (R04951, EC 3.4.11.2). Catalysed by aminopeptidase N: pepN.
* Glutathione disulfide <=> Glutathione. 2 Glutathione + NADP+ <=> Glutathione disulfide + NADPH + H+ (R00115, EC 1.8.1.7). Catalysed by glutathione reductase (NADPH): garB (lgb_01009).
* Glutathione disulfide <=> Glutathione. Hydrogen peroxide + 2 Glutathione <=> Glutathione disulfide + 2 H2O (R00274, EC 1.11.1.9). Catalysed by glutathione peroxidase: bsaA (lgb_00925).
* 4-Hydroxy-2-oxoglutarate <=> Glyoxylate. 4-Hydroxy-2-oxoglutarate <=> Pyruvate + Glyoxylate (R00470, EC 4.1.3.42). Catalysed by 2-dehydro-3-deoxyphosphogluconate aldolase / (4S)-4-hydroxy-2-oxoglutarate aldolase: kdgA.
* L-Asparagine <=> L-Aspartate. ATP + L-Aspartate + Ammonia <=> AMP + Diphosphate + L-Asparagine (R00483, EC 6.3.1.1). Catalysed by aspartate--ammonia ligase: asnA (lgb_01041).
* L-Asparagine <=> L-Aspartate. L-Asparagine + H2O <=> L-Aspartate + Ammonia (R00485, EC 3.5.1.1). Catalysed by L-asparaginase: ansA (lgb_01385).
* ITP <=> IDP. ATP + IDP <=> ADP + ITP (R00722, EC 2.7.4.6). Catalysed by nucleoside-diphosphate kinase: ndk.
* Ethanol <=> Acetaldehyde. Ethanol + NAD+ <=> Acetaldehyde + NADH + H+ (R00754, EC 1.1.1.1). Catalysed by acetaldehyde dehydrogenase / alcohol dehydrogenase: adhE.
* D-Ribose <=> D-Ribose 5-phosphate. ATP + D-Ribose <=> ADP + D-Ribose 5-phosphate (R01051, EC 2.7.1.15). Catalysed by ribokinase: rbsK (lgb_01011).
* ADP-ribose <=> D-Ribose 5-phosphate. ADP-ribose + H2O <=> AMP + D-Ribose 5-phosphate (R01054, EC 3.6.1.13, 3.6.1.-). Catalysed by ADP-ribose diphosphatase: act (lgb_01695).
* Butanal <=> Butanoyl-CoA. Butanal + CoA + NAD+ <=> Butanoyl-CoA + NADH + H+ (R01172, EC 1.2.1.10). Catalysed by acetaldehyde dehydrogenase / alcohol dehydrogenase: adhE.
* L-Asparagine <=> 2-Oxosuccinamate. L-Asparagine + 2-Oxo acid <=> 2-Oxosuccinamate + L-Amino acid (R01346, EC 2.6.1.14). Catalysed by asparagine---oxo-acid transaminase: aspB (lgb_01467).
* Acyl-[acyl-carrier protein] <=> trans-2,3-Dehydroacyl-[acyl-carrier protein]. Acyl-[acyl-carrier protein] + NADP+ <=> trans-2,3-Dehydroacyl-[acyl-carrier protein] + NADPH + H+ (R01404, EC 1.3.1.10). Catalysed by enoyl-[acyl-carrier protein] reductase I: fabI.
* (R)-S-Lactoylglutathione <=> (R)-Lactate. (R)-S-Lactoylglutathione + H2O <=> Glutathione + (R)-Lactate (R01736, EC 3.1.2.6). Catalysed by hydroxyacylglutathione hydrolase: lgb_00337.
* D-Mannitol 1-phosphate <=> D-Fructose 6-phosphate. D-Mannitol 1-phosphate + NAD+ <=> D-Fructose 6-phosphate + NADH + H+ (R00758, EC 1.1.1.17). Catalysed by mannitol-1-phosphate 5-dehydrogenase: mtlD (lgb_00904).
* (S)-Lactaldehyde <=> Methylglyoxal. (S)-Lactaldehyde + NADP+ <=> Methylglyoxal + NADPH + H+ (R02260, EC 1.1.1.283). Catalysed by methylglyoxal/glyoxal reductase: ytbE (lgb_01932).
* Nicotinamide-beta-riboside <=> Nicotinamide. Nicotinamide-beta-riboside + Orthophosphate <=> Nicotinamide + alpha-D-Ribose 1-phosphate (R02294, EC 2.4.2.1). Catalysed by purine-nucleoside phosphorylase: punA; purine-nucleoside phosphorylase: deoD.
* Nicotinamide D-ribonucleotide <=> NAD+. ATP + Nicotinamide D-ribonucleotide <=> Diphosphate + NAD+ (R00137, EC 2.7.7.1, 2.7.7.18). Catalysed by nicotinate-nucleotide adenylyltransferase: nadD_1, nadD_2; HTH-type transcriptional regulator, transcriptional repressor of NAD biosynthesis genes: lgb_01768.
* Nicotinamide-beta-riboside <=> Nicotinamide D-ribonucleotide. ATP + Nicotinamide-beta-riboside <=> ADP + Nicotinamide D-ribonucleotide (R02324, EC 2.7.1.22). Catalysed by HTH-type transcriptional regulator, transcriptional repressor of NAD biosynthesis genes: lgb_01768.
* Deoxycytidine <=> Deoxyuridine. Deoxycytidine + H2O <=> Deoxyuridine + Ammonia (R02485, EC 3.5.4.5). Catalysed by cytidine deaminase: cdd.
* Deoxyuridine <=> dUMP. ATP + Deoxyuridine <=> ADP + dUMP (R02099, EC 2.7.1.21). Catalysed by thymidine kinase: tdk.
* Deoxyuridine <=> Uracil. Deoxyuridine + Orthophosphate <=> Uracil + 2-Deoxy-D-ribose 1-phosphate (R02484, EC 2.4.2.2, 2.4.2.1). Catalysed by pyrimidine-nucleoside phosphorylase: pdp; purine-nucleoside phosphorylase: punA; purine-nucleoside phosphorylase: deoD.
* (R)-S-Lactoylglutathione <=> Methylglyoxal. (R)-S-Lactoylglutathione <=> Glutathione + Methylglyoxal (R02530, EC 4.4.1.5). Catalysed by lactoylglutathione lyase: lgb_00368, lgb_01154, gloA (lgb_01787).
* Mannitol <=> D-Mannitol 1-phosphate. Protein N(pi)-phospho-L-histidine + Mannitol <=> Protein histidine + D-Mannitol 1-phosphate (R02704, EC 2.7.1.197). Catalysed by mannitol PTS system EIIA component: mtlF (lgb_00903); mannitol PTS system EIICBA or EIICB component: mtlA (lgb_00901).
* beta-D-Fructose 6-phosphate <=> alpha-D-Glucose 6-phosphate. alpha-D-Glucose 6-phosphate <=> beta-D-Fructose 6-phosphate (R02740, EC 5.3.1.9). Catalysed by glucose-6-phosphate isomerase: pgi.
* 2-Deoxy-D-ribose 1-phosphate <=> 2-Deoxy-D-ribose 5-phosphate (R02749, EC 5.4.2.7). Catalysed by phosphopentomutase: deoB.
* 2-Deoxy-D-ribose 5-phosphate <=> D-Glyceraldehyde 3-phosphate. 2-Deoxy-D-ribose 5-phosphate <=> D-Glyceraldehyde 3-phosphate + Acetaldehyde (R01066, EC 4.1.2.4). Catalysed by deoxyribose-phosphate aldolase: deoC1 (lgb_01192).
* 2-Deoxy-D-ribose 5-phosphate <=> Deoxyribose. 2-Deoxy-D-ribose 5-phosphate + ADP <=> Deoxyribose + ATP (R02750, EC 2.7.1.15). Catalysed by ribokinase: rbsK.
* 3-Oxoacyl-[acyl-carrier protein] <=> (3R)-3-Hydroxyacyl-[acyl-carrier protein]. (3R)-3-Hydroxyacyl-[acyl-carrier protein] + NADP+ <=> 3-Oxoacyl-[acyl-carrier protein] + NADPH + H+ (R02767, EC 1.1.1.100). Catalysed by 3-oxoacyl-[acyl-carrier protein] reductase: fabG_1, bacC, fabG_2.
* (3R)-3-Hydroxyacyl-[acyl-carrier protein] <=> trans-2,3-Dehydroacyl-[acyl-carrier protein]. (3R)-3-Hydroxyacyl-[acyl-carrier protein] <=> trans-2,3-Dehydroacyl-[acyl-carrier protein] + H2O (R10208, EC 4.2.1.59). Catalysed by 3-hydroxyacyl-[acyl-carrier-protein] dehydratase: fabZ_1, fabZ_2.
* UDP-N-acetylmuramoyl-L-alanine <=> UDP-N-acetylmuramoyl-L-alanyl-D-glutamate. ATP + UDP-N-acetylmuramoyl-L-alanine + D-Glutamate <=> ADP + Orthophosphate + UDP-N-acetylmuramoyl-L-alanyl-D-glutamate (R02783, EC 6.3.2.9). Catalysed by UDP-N-acetylmuramoylalanine--D-glutamate ligase: murD (lgb_00441).
* UDP-N-acetylmuramoyl-L-alanyl-D-glutamate <=> UDP-N-acetylmuramoyl-L-alanyl-gamma-D-glutamyl-L-lysine. ATP + UDP-N-acetylmuramoyl-L-alanyl-D-glutamate + L-Lysine <=> ADP + Orthophosphate + UDP-N-acetylmuramoyl-L-alanyl-gamma-D-glutamyl-L-lysine (R02786, EC 6.3.2.7). Catalysed by UDP-N-acetylmuramoyl-L-alanyl-D-glutamate-L-lysine ligase: murE (lgb_00390).
* UDP-N-acetylmuramoyl-L-alanyl-gamma-D-glutamyl-L-lysine <=> UDPMurNAc(oyl-L-Ala-D-gamma-Glu-L-Lys-D-Ala-D-Ala). ATP + UDP-N-acetylmuramoyl-L-alanyl-gamma-D-glutamyl-L-lysine + D-Alanyl-D-alanine <=> ADP + Orthophosphate + UDPMurNAc(oyl-L-Ala-D-gamma-Glu-L-Lys-D-Ala-D-Ala) (R04573, EC 6.3.2.10). Catalysed by UDP-N-acetylmuramoyl-tripeptide--D-alanyl-D-alanine ligase: murF.
* UDPMurNAc(oyl-L-Ala-D-gamma-Glu-L-Lys-D-Ala-D-Ala) <=> MurAc(oyl-L-Ala-D-gamma-Glu-L-Lys-D-Ala-D-Ala)-diphospho-undecaprenol. UDPMurNAc(oyl-L-Ala-D-gamma-Glu-L-Lys-D-Ala-D-Ala) + di-trans,poly-cis-Undecaprenyl phosphate <=> UMP + MurAc(oyl-L-Ala-D-gamma-Glu-L-Lys-D-Ala-D-Ala)-diphospho-undecaprenol (R05629, EC 2.7.8.13). Catalysed by phospho-N-acetylmuramoyl-pentapeptide-transferase: mraY.
* MurAc(oyl-L-Ala-D-gamma-Glu-L-Lys-D-Ala-D-Ala)-diphospho-undecaprenol <=> Undecaprenyl-diphospho-N-acetylmuramoyl-(N-acetylglucosamine)-L-alanyl-gamma-D-glutamyl-L-lysyl-D-alanyl-D-alanine. MurAc(oyl-L-Ala-D-gamma-Glu-L-Lys-D-Ala-D-Ala)-diphospho-undecaprenol + UDP-N-acetyl-alpha-D-glucosamine <=> Undecaprenyl-diphospho-N-acetylmuramoyl-(N-acetylglucosamine)-L-alanyl-gamma-D-glutamyl-L-lysyl-D-alanyl-D-alanine + UDP (R05662, EC 2.4.1.227). Catalysed by UDP-N-acetylglucosamine--N-acetylmuramyl-(pentapeptide) pyrophosphoryl-undecaprenol N-acetylglucosamine transferase: murG.
* Undecaprenyl-diphospho-N-acetylmuramoyl-(N-acetylglucosamine)-L-alanyl-gamma-D-glutamyl-L-lysyl-D-alanyl-D-alanine <=> Undecaprenyl-diphospho-N-acetylmuramoyl-(N-acetylglucosamine)-L-alanyl-D-isoglutaminyl-L-lysyl-D-alanyl-D-alanine. ATP + Undecaprenyl-diphospho-N-acetylmuramoyl-(N-acetylglucosamine)-L-alanyl-gamma-D-glutamyl-L-lysyl-D-alanyl-D-alanine + Ammonia <=> ADP + Orthophosphate + Undecaprenyl-diphospho-N-acetylmuramoyl-(N-acetylglucosamine)-L-alanyl-D-isoglutaminyl-L-lysyl-D-alanyl-D-alanine (R05030, EC 6.3.5.13). Catalysed by lipid II isoglutaminyl synthase (glutamine-hydrolysing): gatD (lgb_00878); lipid II isoglutaminyl synthase (glutamine-hydrolysing): murT (lgb_00879).
* Undecaprenyl-diphospho-N-acetylmuramoyl-(N-acetylglucosamine)-L-alanyl-gamma-D-glutamyl-L-lysyl-D-alanyl-D-alanine <=> Undecaprenyl-diphospho-N-acetylmuramoyl-(N-acetylglucosamine)-L-alanyl-gamma-D-glutamyl-L-lysyl-(L-alanyl)-D-alanyl-D-alanine. L-Alanyl-tRNA + Undecaprenyl-diphospho-N-acetylmuramoyl-(N-acetylglucosamine)-L-alanyl-gamma-D-glutamyl-L-lysyl-D-alanyl-D-alanine <=> tRNA(Ala) + Undecaprenyl-diphospho-N-acetylmuramoyl-(N-acetylglucosamine)-L-alanyl-gamma-D-glutamyl-L-lysyl-(L-alanyl)-D-alanyl-D-alanine (R08779, EC 2.3.2.10). Catalysed by serine/alanine adding enzyme: femX (lgb_00592).
* Undecaprenyl-diphospho-N-acetylmuramoyl-(N-acetylglucosamine)-L-alanyl-gamma-D-glutamyl-L-lysyl-(L-alanyl)-D-alanyl-D-alanine <=> Undecaprenyl-diphospho-N-acetylmuramoyl-(N-acetylglucosamine)-L-alanyl-gamma-D-glutamyl-L-lysyl-(L-alanyl-L-alanyl)-D-alanyl-D-alanine. L-Alanyl-tRNA + Undecaprenyl-diphospho-N-acetylmuramoyl-(N-acetylglucosamine)-L-alanyl-gamma-D-glutamyl-L-lysyl-(L-alanyl)-D-alanyl-D-alanine <=> tRNA(Ala) + Undecaprenyl-diphospho-N-acetylmuramoyl-(N-acetylglucosamine)-L-alanyl-gamma-D-glutamyl-L-lysyl-(L-alanyl-L-alanyl)-D-alanyl-D-alanine (R08780, EC 2.3.2.-). Catalysed by alanine adding enzyme: femA (lgb_00584), lgb_00585.
* Pantetheine <=> Pantetheine 4'-phosphate. ATP + Pantetheine <=> ADP + Pantetheine 4'-phosphate (R02971, EC 2.7.1.33). Catalysed by type I pantothenate kinase: coaA.
* 3-Mercaptolactate <=> Mercaptopyruvate. 3-Mercaptolactate + NAD+ <=> Mercaptopyruvate + NADH + H+ (R03104, EC 1.1.1.27). Catalysed by L-lactate dehydrogenase: ldh, lgb_00424, ldh1.
* UDP-N-acetylmuramoyl-L-alanine <=> UDP-N-acetylmuramate. ATP + UDP-N-acetylmuramate + L-Alanine <=> ADP + Orthophosphate + UDP-N-acetylmuramoyl-L-alanine (R03193, EC 6.3.2.8). Catalysed by UDP-N-acetylmuramate--alanine ligase: murC (lgb_01804).
* Carbamate <=> Carbamoyl phosphate. ATP + Carbamate <=> ADP + Carbamoyl phosphate (R01395, EC 2.7.2.2, 6.3.5.5). Catalysed by carbamate kinase: arcC1; carbamoyl-phosphate synthase large subunit: carB; carbamoyl-phosphate synthase small subunit: carA.
* L-Selenocysteine <=> L-Alanine + Hydrogen selenide. L-Selenocysteine + Reduced acceptor <=> Hydrogen selenide + L-Alanine + Acceptor (R03599, EC 4.4.1.16). Catalysed by cysteine desulfurase / selenocysteine lyase: sufS (lgb_00405).
* Glutaminyl-tRNA <=> L-Glutamyl-tRNA(Gln). Glutaminyl-tRNA + L-Glutamate + Orthophosphate + ADP <=> L-Glutamyl-tRNA(Gln) + L-Glutamine + ATP + H2O (R03905, EC 6.3.5.7). Catalysed by aspartyl-tRNA(Asn)/glutamyl-tRNA(Gln) amidotransferase subunit A: gatA (lgb_00092); aspartyl-tRNA(Asn)/glutamyl-tRNA(Gln) amidotransferase subunit B: gatB (lgb_00093); aspartyl-tRNA(Asn)/glutamyl-tRNA(Gln) amidotransferase subunit C: gatC (lgb_00091).
* L-Glutamyl-tRNA(Gln) <=> L-Glutamate. ATP + L-Glutamate + tRNA(Gln) <=> AMP + Diphosphate + L-Glutamyl-tRNA(Gln) (R03651, EC 6.1.1.24). Catalysed by nondiscriminating glutamyl-tRNA synthetase: gltX.
* Globoside <=> alpha-D-Galactosyl-(1->4)-beta-D-galactosyl-(1->4)-beta-D-glucosyl-(1<->1)-ceramide. alpha-D-Galactosyl-(1->4)-beta-D-galactosyl-(1->4)-beta-D-glucosyl-(1<->1)-ceramide + N-Acetyl-D-galactosamine <=> Globoside + H2O (R04184, EC 3.2.1.52). Catalysed by hexosaminidase: strH.
* N-Acetyl-D-galactosaminyl-(N-acetylneuraminyl)-D-galactosyl-D-glucosylceramide <=> GM3. N-Acetyl-D-galactosaminyl-(N-acetylneuraminyl)-D-galactosyl-D-glucosylceramide + H2O <=> GM3 + N-Acetyl-D-galactosamine (R04586, EC 3.2.1.52). Catalysed by hexosaminidase: strH.
* L-Selenocystathionine <=> Selenohomocysteine. L-Selenocystathionine + H2O <=> Selenohomocysteine + Ammonia + Pyruvate (R04941, EC 4.4.1.13). Catalysed by cysteine-S-conjugate beta-lyase: metC; cysteine-S-conjugate beta-lyase: malY.
* L-Selenomethionine <=> Selenomethionyl-tRNA(Met). ATP + L-Selenomethionine + tRNA(Met) <=> AMP + Diphosphate + Selenomethionyl-tRNA(Met) (R04773, EC 6.1.1.10). Catalysed by methionyl-tRNA synthetase: metG (lgb_00533).
* GA2 <=> Lactosylceramide. GA2 + H2O <=> Lactosylceramide + N-Acetyl-D-galactosamine (R03492, EC 3.2.1.52). Catalysed by hexosaminidase: strH.
* trans-3-Chloroallyl aldehyde <=> trans-3-Chloro-2-propene-1-ol. trans-3-Chloro-2-propene-1-ol + NAD+ <=> trans-3-Chloroallyl aldehyde + NADH + H+ (R05233, EC 1.1.1.1). Catalysed by acetaldehyde dehydrogenase / alcohol dehydrogenase: adhE.
* cis-3-Chloroallyl aldehyde <=> cis-3-Chloro-2-propene-1-ol. cis-3-Chloro-2-propene-1-ol + NAD+ <=> cis-3-Chloroallyl aldehyde + NADH + H+ (R05234, EC 1.1.1.1). Catalysed by acetaldehyde dehydrogenase / alcohol dehydrogenase: adhE.
* 4-Chlorocatechol <=> 5-Chloro-2-hydroxymuconic semialdehyde. 4-Chlorocatechol + Oxygen <=> 5-Chloro-2-hydroxymuconic semialdehyde (R05406, EC 1.13.11.2). Catalysed by catechol 2,3-dioxygenase: catE.
* (R)-Lipoate <=> Lipoyl-AMP. ATP + (R)-Lipoate <=> Diphosphate + Lipoyl-AMP (R07770, EC 6.3.1.20). Catalysed by lipoate---protein ligase: lgb_00030.
* N-Acetyl-D-galactosamine <=> N-Acetyl-D-galactosamine 6-phosphate. N-Acetyl-D-galactosamine + Protein N(pi)-phospho-L-histidine <=> N-Acetyl-D-galactosamine 6-phosphate + Protein histidine (R08366, EC 2.7.1.-). Catalysed by N-acetylgalactosamine PTS system EIIA component: manX_4 (lgb_01455); N-acetylgalactosamine PTS system EIIB component: manX_3 (lgb_01453); N-acetylgalactosamine PTS system EIIC component: agaC (lgb_01452); N-acetylgalactosamine PTS system EIID component: manZ_2 (lgb_01451).
* D-Galactosamine <=> D-Galactosamine 6-phosphate. D-Galactosamine + Protein N(pi)-phospho-L-histidine <=> D-Galactosamine 6-phosphate + Protein histidine (R08367, EC 2.7.1.-). Catalysed by N-acetylgalactosamine PTS system EIIA component: manX_4.
* (S)-2-Aminobutanoate <=> 2-Oxobutanoate. (S)-2-Aminobutanoate + 2-Oxoglutarate <=> 2-Oxobutanoate + L-Glutamate (R10991, EC 2.6.1.42). Catalysed by branched-chain amino acid aminotransferase: ilvE.
* (S)-2-Aminobutanoate <=> gamma-L-Glutamyl-L-2-aminobutyrate. ATP + L-Glutamate + (S)-2-Aminobutanoate <=> ADP + Orthophosphate + gamma-L-Glutamyl-L-2-aminobutyrate (R10993, EC 6.3.2.2). Catalysed by glutamate---cysteine ligase: gshAB.
* (R)-Lipoate <=> Enzyme N6-(lipoyl)lysine. ATP + (R)-Lipoate + [Lipoyl-carrier protein]-L-lysine <=> Protein N6-(lipoyl)lysine + AMP + Diphosphate (R11143, EC 6.3.1.20). Catalysed by lipoate---protein ligase: lgb_00030.
* Acyl-[acyl-carrier protein] <=> Acyl phosphate. Acyl-[acyl-carrier protein] + Orthophosphate <=> Acyl phosphate + Acyl-carrier protein (R12240, EC 2.3.1.274). Catalysed by phosphate acyltransferase: plsX (lgb_00036).
* (R)-Lipoate <=> Lipoylprotein. ATP + (R)-Lipoate + Glycine cleavage system H <=> Lipoylprotein + AMP + Diphosphate (R12433, EC 6.3.1.20). Catalysed by lipoate---protein ligase: lgb_00030.
* Dihydrolipoate <=> Dihydrolipoyl-AMP. ATP + Dihydrolipoate <=> Dihydrolipoyl-AMP + Diphosphate (R12434). Catalysed by lipoate---protein ligase: lgb_00030.
* Acyl-[acyl-carrier protein] + Malonyl-[acyl-carrier protein] <=> 3-Oxoacyl-[acyl-carrier protein] + CO2 + Acyl-carrier protein (R02768, EC 2.3.1.179). Catalysed by 3-oxoacyl-[acyl-carrier-protein] synthase II: fabF.

Other genes on the map:
* penA (lgb_00215): penicillin-binding protein 2B [K00687]
* atpB (lgb_00415): F-type H+-transporting ATPase subunit a [K02108]
* atpF (lgb_00416): F-type H+-transporting ATPase subunit b [K02109]
* atpE (lgb_00414): F-type H+-transporting ATPase subunit c [K02110]
* atpA (lgb_00418): ATP synthase subunit alpha [K02111; EC 7.1.2.2, 7.2.2.1]
* atpD (lgb_00420): ATP synthase subunit beta [K02112; EC 7.1.2.2, 7.2.2.1]
* atpH (lgb_00417): F-type H+-transporting ATPase subunit delta [K02113]
* atpC (lgb_00421): F-type H+-transporting ATPase subunit epsilon [K02114]
* atpG (lgb_00419): F-type H+-transporting ATPase subunit gamma [K02115]
* nagB (lgb_01261): Glucosamine-6-phosphate deaminase [K02564; EC 3.5.99.6]
* mtgA_2 (lgb_00263): penicillin-binding protein 1B [K03693]
* lgb_01308: hypothetical protein [K03885; EC 1.6.5.9]
* ponA_1 (lgb_00303): Penicillin-binding protein 1A/1B [K05366; EC 2.4.99.28, 3.4.16.4]
* ponA_2 (lgb_00338): Penicillin-binding protein 1A [K05366; EC 2.4.99.28, 3.4.16.4]
* dacA (lgb_02019): D-alanyl-D-alanine carboxypeptidase DacA [K07258; EC 3.4.16.4]
* vanYB (lgb_00426): D-alanyl-D-alanine carboxypeptidase [K07260; EC 3.4.17.14]
* mtgA_1 (lgb_00150): Biosynthetic peptidoglycan transglycosylase [K12555; EC 2.4.99.28, 3.4.16.4]
* pbpX (lgb_00595): penicillin-binding protein 2X [K12556]

Modules complete in this genome:
* Cysteine biosynthesis, serine => cysteine (M00021)
* Tetrahydrofolate biosynthesis, GTP => THF (M00126)
* C10-C20 isoprenoid biosynthesis, bacteria (M00364)
* De novo purine biosynthesis, PRPP + glutamine => IMP (M00048)
* Adenine ribonucleotide biosynthesis, IMP => ADP,ATP (M00049)
* Guanine ribonucleotide biosynthesis, IMP => GDP,GTP (M00050)
* Pyrimidine ribonucleotide biosynthesis, UMP => UDP/UTP,CDP/CTP (M00052)
* Deoxyribonucleotide biosynthesis, ADP/GDP/CDP/UDP => dATP/dGTP/dCTP/dUTP (M00053)
* C1-unit interconversion, prokaryotes (M00140)
* Glycolysis, core module involving three-carbon compounds (M00002)
* PRPP biosynthesis, ribose-5P => PRPP (M00005)
* Pentose phosphate pathway, oxidative phase, glucose-6P => ribulose-5P (M00006)
* Glycolysis (Embden-Meyerhof pathway), glucose => pyruvate (M00001)
* Menaquinone biosynthesis, chorismate (+ polyprenyl-PP) => menaquinol (M00116)
* Proline biosynthesis, glutamate => proline (M00015)
* Coenzyme A biosynthesis, pantothenate => CoA (M00120)
* UDP-Glc biosynthesis, Glc => UDP-Glc (M00549)
* Galactose degradation, Leloir pathway, galactose => alpha-D-glucose-1P (M00632)
* UDP-Gal biosynthesis, Gal => UDP-Gal (M00554)
* F-type ATPase, prokaryotes and chloroplasts (M00157)
* Phosphate acetyltransferase-acetate kinase pathway, acetyl-CoA => acetate (M00579)
* Fatty acid biosynthesis, initiation (M00082)
* Fatty acid biosynthesis, elongation (M00083)
* Pyruvate oxidation, pyruvate => acetyl-CoA (M00307)
* dTDP-L-Rha biosynthesis, Glc-1P => dTDP-L-Rha (M00793)
* Glycogen biosynthesis, glucose-1P => glycogen/starch (M00854)
* Pyrimidine deoxyribonucleotide biosynthesis, UDP => dTTP (M00938)
* UDP-GlcNAc biosynthesis, prokaryotes, Fru-6P => UDP-GlcNAc (M00909)
* Thiamine salvage pathway, HMP/HET => TMP (M00899)
* UDP-MurNAc biosynthesis, Fru-6P => UDP-MurNAc (M00995)
